One subsystem of MAGs_co_8030 (ParkinsonLab/ChickenGIT_modeling), a genome-scale metabolic model of an organism or community that the file does not name: 6 reactions and 1 gene.

1. fumarate reductase, EC 1.3.5.1
   Fumarate + Menaquinol 8 → Succinate + Menaquinone 8  (cytosol)

2. fumarate reductase complex (i.e. FRD, involved in anaerobic respiration, repressed in aerobic respiration), EC 1.3.5.1
   Succinate + Ubiquinone-8 → Fumarate + Ubiquinol-8  (cytosol)
   Genes: MAGs_co_8030_fna2_61499_63103

3. fumarate reductase, EC 1.3.5.1
   Fumarate + 2-Demethylmenaquinol 8 → Succinate + 2-Demethylmenaquinone 8  (cytosol)

4. Succinic dehydrogenase, EC 1.3.5.1
   Succinate + Ubiquinone-6 → Fumarate + Ubiquinol-6  (cytosol)
   Genes: MAGs_co_8030_fna2_61499_63103

5. succinate dehydrogenase (menaquinol 7:0 proton), EC 1.3.5.1
   Fumarate [cytosol] + mql7 [extracellular space] ⇌ Succinate [cytosol] + Menaquinone 7 [extracellular space]

6. succinate dehydrogenase (methylmenaquinol 7: 0proton), EC 1.3.5.1
   Fumarate [cytosol] + methymenaquinol 7 [extracellular space] → Succinate [cytosol] + methylmenaquinone 7 [extracellular space]

Subsystem: partial TCA cycle (obligate autotrophs)